AGORA 1.03 Brachybacterium paraconglomeratum LC44, a genome-scale metabolic model of Brachybacterium paraconglomeratum LC44: subsystems with one or two reactions

- D-arabino-6-Phospho-hex-3-ulose <=> D-Fructose 6-phosphate in the cytosol. 6-phospho-3-hexuloisomerase, encoded by g.23654.CDS.1185 or g.23654.CDS.2238.
Subsystem: Methane metabolism

- Holocarboxylase (biotin covalent bound to Lys residue of apoC) + ATP + Bicarbonate => ADP + Carboxybiotin-carboxyl-carrier protein + H+ + phosphate in the cytosol. biotin-carboxyl-carrier-protein:carbon-dioxide ligase (ADP-forming), encoded by unknown genes and g.23654.CDS.82 and g.23654.CDS.82.
Subsystem: Biotin metabolism

- dTTP + D-Glucose 1-phosphate + H+ => dTDP-glucose(2-) + Diphosphate in the cytosol. Glucose-1-Phosphate Thymidylyltransferase (EC 2.7.7.24), encoded by g.23654.CDS.921 or g.23654.CDS.862.
- dTDP-glucose(2-) => dTDP-4-dehydro-6-deoxy-alpha-D-glucose(2-) + H2O in the cytosol. DTDPglucose 4, 6-Dehydratase (EC 4.2.1.46), encoded by g.23654.CDS.901.
Subsystem: Nucleotide sugar metabolism

- L-Glutamyl-tRNA(Glu) + H+ + NADPH => L-Glutamate 1-semialdehyde + NADP+ + tRNA (Glu) in the cytosol. glutamyl-tRNA reductase (EC 1.2.1.70), encoded by g.23654.CDS.767.
- ATP + L-glutamate(1-) + tRNA (Glu) => AMP + L-Glutamyl-tRNA(Glu) + Diphosphate in the cytosol. Glutamyl-tRNA synthetase (EC 6.1.1, 6.1.1.17, 6.1.1.24), encoded by g.23654.CDS.3034.
Subsystem: tRNA Charging

- GTP + H2O => 7,8-dihydroneopterin 3-triphosphate(4-) + Formate + H+ in the cytosol. GTP Cyclohydrolase I (EC 3.5.4.16), encoded by 1064537.3.peg.1951.
- 4a-hydroxytetrahydrobiopterin => 6,7-dihydrobiopterin + H2O in the cytosol. Tetrahydrobiopterin-4A-Carbinolamine Dehydratase, encoded by g.23654.CDS.1893.
Subsystem: Tetrahydrobiopterin metabolism

- Isopentenyl diphosphate <=> Dimethylallyl diphosphate in the cytosol. Isopentenyl-Diphosphate D-Isomerase (EC 5.3.3.2), encoded by g.23654.CDS.103 or g.23654.CDS.1149.
- ATP + (R)-mevalonate => (R)-5-phosphonatomevalonate(3-) + ADP + H+ in the cytosol. Mevalonate Kinase (ATP) Cytosol, encoded by g.23654.CDS.1074.
Subsystem: Squalene and cholesterol synthesis

- GT1b + H2O => N-acetylneuraminate + GD1b in the cytosol. Sialidase, Cytosol (Neu2), encoded by g.23654.CDS.2042.
Subsystem: O-Glycan degradation

- NAD+ + All-trans-Retinol <=> H+ + NADH + All-trans-Retinal in the cytosol. Retinol Dehydrogenase (All-Trans) (EC 1.1.1.1, 1.1.1.105), encoded by g.23654.CDS.409 or g.23654.CDS.17 or g.23654.CDS.903 or g.23654.CDS.2994.
Subsystem: Vitamin A metabolism

- ATP + Lipoate <=> lipoyl-AMP(1-) + Diphosphate in the cytosol. RE1944 (EC 2.7.7.63, 6.3.1.20), encoded by g.23654.CDS.2721.
Subsystem: Lipoate metabolism

- H2O + Sedoheptulose 1,7-bisphosphate => phosphate + Sedoheptulose 7-phosphate in the cytosol. Sedoheptulose 1,7-bisphosphate 1-phosphohydrolase, encoded by g.23654.CDS.951.
Subsystem: Carbon fixation in photosynthetic organisms

- ATP + H2O + Selenide => AMP + phosphate + Selenophosphate in the cytosol. Selenophosphate Synthase (EC 2.7.9.3), encoded by g.23654.CDS.2574.
Subsystem: Selenoamino acid metabolism

- H2O + Peptide-L-methionine + Oxidized thioredoxin <=> Peptide-L-methionine (R)-S-oxide + Reduced thioredoxin in the cytosol. Peptide-methionine thioredoxin-disulfide S-oxidoreductase, encoded by g.23654.CDS.3213.
Subsystem: Others

- H+ + NADPH + Oxidized thioredoxin <=> NADP+ + Reduced thioredoxin in the cytosol. Thioredoxin reductase (EC 1.8.1.9), encoded by g.23654.CDS.2722 or g.23654.CDS.1438 or g.23654.CDS.3145.
- 2 Reduced glutathione + thiosulfate(2-) <=> Oxidized glutathione + Hydrogen sulfide + Sulfite in the cytosol. Thiosulfate thiol sulfurtransferase, encoded by g.23654.CDS.2188 or g.23654.CDS.49.
Subsystem: Sulfur metabolism

- N-[(R)-pantothenoyl]-L-cysteinate + ATP <=> N-((R)-4-Phosphopantothenoyl)-L-cysteine + ADP + H+ in the cytosol. ATP:Pantothenate 4-Phosphotransferase (EC 2.7.1.33), encoded by g.23654.CDS.1476 or g.23654.CDS.391.
Subsystem: CoA catabolism

- NAD+ + 5beta-cholestane-3alpha,7alpha,26-triol <=> H+ + NADH + 3alpha,7alpha-dihydroxy-5beta-cholestan-26-al in the cytosol. Alcohol Dehydrogenase Bile Acid Biosynthesis, encoded by g.23654.CDS.409 or g.23654.CDS.17 or g.23654.CDS.903 or g.23654.CDS.2994.
Subsystem: Bile acid synthesis